One subsystem of OptFlux repository model recon2, a genome-scale metabolic model of an organism that the file does not name: 16 reactions.

- H+ + O2 + NADPH + 24-oxo-1alpha,25-dihydroxyvitamin D3 => NADP+ + 24-oxo-1alpha,23,25-trihydroxyvitamin D3 + H2O in the cytoplasm. RE2975, no gene assigned.
- cholesta-5,7-dien-3beta-ol <=> Previtamin D3 in the cytoplasm. Previtamin D3 formation, no gene assigned.
- Previtamin D3 <=> Tachysterol 3 in the cytoplasm. Tachysterol 3 formation, no gene assigned.
- Previtamin D3 <=> calciol in the cytoplasm. Vitamin D3 formation, no gene assigned.
- H+ + O2 + NADPH + calciol => NADP+ + calcidiol + H2O in the cytoplasm. RE1303, no gene assigned.
- H+ + calcidiol + O2 + NADPH => 23S,25-dihydroxyvitamin D3 + NADP+ + H2O in the cytoplasm. RE1308, no gene assigned.
- 23S,25-dihydroxyvitamin D3 + H+ + NADH + O2 => NAD+ + H2O + 23S,25,26-trihydroxyvitamin D3 in the cytoplasm. RE1309, no gene assigned.
- O2 + 23S,25,26-trihydroxyvitamin D3 => Hydrogen peroxide + 25-hydroxyvitamin D3-26,23-lactol in the cytoplasm. RE1310, no gene assigned.
- O2 + 25-hydroxyvitamin D3-26,23-lactol => Hydrogen peroxide + 25-hydroxyvitamin D3-26,23-lactone in the cytoplasm. RE1311, no gene assigned.
- H+ + calcidiol + O2 + NADPH => NADP+ + (24R)-24,25-dihydroxycalciol + H2O in the cytoplasm. RE2240 (EC 1.14.13.126), no gene assigned.
- Previtamin D3 <=> Lumisterol 3 in the cytoplasm. Lumisterol 3 formation, no gene assigned.
- 1-alpha,25-Dihydroxyvitamin D2 + NADPH + O2 + H+ => 1-alpha,24R,25-Trihydroxyvitamin D2 + H2O + NADP+ in the mitochondrion. 1-alpha,24R,25-Vitamin D-hydroxylase (D2), no gene assigned.
- 24R,25-Dihyoxyvitamin D2 + NADPH + O2 + H+ => 1-alpha,24R,25-Trihydroxyvitamin D2 + H2O + NADP+ in the mitochondrion. 1-alpha-Vitamin D-24,25-hydroxylase (D2), no gene assigned.
- O2 + 24,25,26,27-tetranor-23-oxo-hydroxyvitamin D3 + NADPH => NADP+ + 1alpha-hydroxy-23-carboxy-24,25,26,27-tetranorvitamin D3 + H2O in the cytoplasm. RE3144, no gene assigned.
- calcitriol + NADPH + O2 + H+ => H2O + NADP+ + calcitetrol in the mitochondrion. 1-alpha,24R,25-Vitamin D-hydroxylase (D3), no gene assigned.
- (24R)-24,25-dihydroxycalciol + NADPH + O2 + H+ => H2O + NADP+ + calcitetrol in the mitochondrion. 1-alpha-Vitamin D-24,25-hydroxylase (D3), no gene assigned.

Subsystem: Vitamin D metabolism